One subsystem of Path2Models BMID000000140791, a genome-scale metabolic model of Orientia tsutsugamushi (strain Boryong): 1 reaction and 1 gene.
The model assigns no subsystems; reactions are grouped by the KEGG pathway of their KEGG reaction, so a group may be only a fragment of its pathway. Arrows are two-way because the pipeline did not curate directions.

1. D-glyceraldehyde-3-phosphate aldose-ketose-isomerase, EC 5.3.1.1
   glycerone phosphate <=> D-glyceraldehyde 3-phosphate  (intracellular)
   Genes: OTBS_0140

Subsystem: Fructose and mannose metabolism